One subsystem of Clostridium_sp_M62 (aitorres2/Analysis-of-Metabolic-Interactions-in-a-Synthetic-Consortium-Including-Butyrogenic-Gut-Microbes), a genome-scale metabolic model of an organism or community that the file does not name: 20 reactions and 22 genes.

reaction | equation | compartment | EC | gene rule | PMID
L-Tyrosine:tRNA(Tyr) ligase (AMP-forming) | ATP + L-Tyrosine + tRNA(Tyr) ⇌ PPi + H+ + AMP + L-Tyrosyl-tRNA(Tyr) | cytosol | 6.1.1.1 | contig_12_201281_200067 | -
L-Alanine:tRNA(Ala) ligase (AMP-forming) | ATP + L-Alanine + tRNA(Ala) ⇌ PPi + H+ + AMP + L-Alanyl-tRNA | cytosol | 6.1.1.7 | contig_4_52515_49882 | -
L-Arginine:tRNA(Arg) ligase (AMP-forming) | ATP + L-Arginine + tRNA(Arg) ⇌ PPi + H+ + AMP + L-Arginyl-tRNA | cytosol | 6.1.1.19 | contig_37_52441_50837 | -
L-Asparagine:tRNA(Asn) ligase (AMP-forming) | ATP + L-Asparagine + tRNA(Asn) ⇌ PPi + H+ + AMP + Asn-tRNA(Asn) | cytosol | 6.1.1.22 | contig_16_138810_140198 | -
L-Cysteine:tRNA(Cys) ligase (AMP-forming) | ATP + L-Cysteine + tRNA(Cys) ⇌ PPi + H+ + AMP + L-Cysteinyl-tRNA(Cys) | cytosol | 6.1.1.16 | contig_12_208675_207275 | -
L-Glutamine:tRNA(Gln) ligase (AMP-forming) | ATP + L-Glutamine + tRNA(Gln) ⇌ PPi + H+ + AMP + Gln-tRNA(Gln) | cytosol | 6.1.1.18 | contig_12_275093_273459 | -
Glycine:tRNA(Gly) ligase (AMP-forming) | ATP + Glycine + tRNA(Gly) → PPi + H+ + AMP + Glycyl-tRNA(Gly) | cytosol | 6.1.1.14 | contig_29_143685_142300 | -
L-Histidine:tRNA(His) ligase (AMP-forming) | ATP + L-Histidine + tRNA(His) ⇌ PPi + H+ + AMP + L-Histidyl-tRNA(His) | cytosol | 6.1.1.21 | contig_12_183726_182392 | -
L-Isoleucine:tRNA(Ile) ligase (AMP-forming) | ATP + L-Isoleucine + tRNA(Ile) → PPi + H+ + AMP + L-Isoleucyl-tRNA(Ile) | cytosol | 6.1.1.5 | contig_30_64501_61556 or contig_30_125740_123095 | -
L-Leucine:tRNA(Leu) ligase (AMP-forming) | ATP + L-Leucine + tRNA(Leu) ⇌ PPi + H+ + AMP + L-Leucyl-tRNA | cytosol | 6.1.1.4 | contig_30_125740_123095 and contig_37_19908_17500 | -
L-Methionine:tRNAMet ligase (AMP-forming) | ATP + L-Methionine + tRNA(Met) ⇌ PPi + H+ + AMP + L-Methionyl-tRNA | cytosol | 6.1.1.10 | contig_26_9121_7142 | -
L-Phenylalanine:tRNA(Ala) ligase (AMP-forming) | ATP + L-Phenylalanine + tRNA(Phe) ⇌ PPi + H+ + AMP + L-Phenylalanyl-tRNA(Phe) | cytosol | 6.1.1.20 | contig_7_45807_44791 and contig_7_44566_42284 | -
L-Proline:tRNA(Pro) ligase (AMP-forming) | ATP + L-Proline + tRNA(Pro) ⇌ PPi + 2 H+ + AMP + L-Prolyl-tRNA(Pro) | cytosol | 6.1.1.15 | contig_35_33653_32223 | -
L-Serine:tRNA(Ser) ligase (AMP-forming) | ATP + L-Serine + tRNA(Ser) ⇌ PPi + 2 H+ + AMP + L-Seryl-tRNA(Ser) | cytosol | 6.1.1.11 | contig_4_99342_98089 | -
L-Threonine:tRNA(Thr) ligase (AMP-forming) | ATP + L-Threonine + tRNA(Thr) ⇌ PPi + 2 H+ + AMP + L-Threonyl-tRNA(Thr) | cytosol | 6.1.1.3 | contig_7_33973_32150 | -
L-Tryptophan -tRNA(Trp) ligase (AMP-forming) | ATP + L-Tryptophan + tRNA(Trp) → PPi + H+ + AMP + L-Tryptophanyl-tRNA(Trp) | cytosol | 6.1.1.2 | contig_34_3423_2449 | -
L-Valine:tRNAVal ligase (AMP-forming) | ATP + L-Valine + tRNA(Val) ⇌ PPi + H+ + AMP + L-Valyl-tRNA(Val) | cytosol | 6.1.1.9 | contig_30_125740_123095 or contig_30_64501_61556 | -
L-Aspartate:tRNA(Asp) ligase (AMP-forming) | ATP + L-Aspartate + tRNA(Asp) ⇌ PPi + H+ + AMP + L-Aspartyl-tRNA(Asp) | cytosol | 6.1.1.23 | contig_12_182329_180554 | -
L-Glutamate:tRNA(Glu) ligase (AMP-forming) | ATP + L-Glutamate + tRNA-Glu → PPi + H+ + AMP + L-Glutamyl-tRNA-Glu | cytosol | 6.1.1.24 | contig_22_54391_50633 or contig_37_90795_89356 | -
Lysyl-tRNA synthetase | ATP + L-Lysine + tRNA(Lys) ⇌ PPi + H+ + AMP + L-Lysine-tRNA (Lys) | cytosol | 6.1.1.6 | contig_12_421809_420325 | -

Genes: contig_12_201281_200067, contig_4_52515_49882, contig_37_52441_50837, contig_16_138810_140198, contig_12_208675_207275, contig_12_275093_273459, contig_29_143685_142300, contig_12_183726_182392, contig_30_64501_61556, contig_30_125740_123095, contig_37_19908_17500, contig_26_9121_7142, contig_7_45807_44791, contig_7_44566_42284, contig_35_33653_32223, contig_4_99342_98089, contig_7_33973_32150, contig_34_3423_2449, contig_12_182329_180554, contig_22_54391_50633, contig_37_90795_89356, contig_12_421809_420325

Subsystem: tRNA charging